One subsystem of Phenylobacterium-zucineum (paromita98/RECONSTRUCTION-OF-GENOME-SCALE-METABOLIC-MODEL), a genome-scale metabolic model of Phenylobacterium zucineum: 3 reactions and 6 genes.

- D-Mucic acid -> H2O + 5-Dehydro-4-deoxy-D-glucarate in the cytosol. galactarate hydro-lyase (5-dehydro-4-deoxy-D-glucarate-forming) (EC 4.2.1.42), encoded by NC_011144_1_2808983_2810431.
- H+ + 5-Dehydro-4-deoxy-D-glucarate -> CO2 + H2O + 2,5-Dioxopentanoate in the cytosol. 5-Dehydro-4-deoxy-D-glucarate hydro-lyase (decarboxylating) (EC 4.2.1.41), no gene assigned.
- H2O + NADP + 2,5-Dioxopentanoate <-> 2 H+ + 2-Oxoglutarate + NADPH in the cytosol. 2,5-dioxopentanoate:NADP+ 5-oxidoreductase (EC 1.2.1.3, 1.1.1.70), encoded by NC_011144_1_1133377_1131989 or NC_011144_1_1842043_1843404 or NC_011144_1_2233759_2232326 or NC_011144_1_2827533_2826115 or NC_011144_1_3263137_3261725.

Genes: NC_011144_1_1133377_1131989, NC_011144_1_1842043_1843404, NC_011144_1_2233759_2232326, NC_011144_1_2827533_2826115, NC_011144_1_3263137_3261725, NC_011144_1_2808983_2810431

Subsystem: D-galactarate degradation II